EMBL GEMs Anaerococcus vaginalis PH9: Lipids
Organism: Anaerococcus vaginalis PH9
5 reactions and 2 genes.
The model file names no subsystems; reactions are grouped by the subsystem or pathway that their identifiers have in BiGG, VMH, KEGG or MetaCyc, so a group may be only a fragment of its pathway.

- Acetyl-CoA + Decanoyl CoA ⇌ 3-Oxododecanoyl-CoA + CoA in the cytosol. Acetyl CoA C acyltransferase  decanoyl CoA (EC 2.3.1.16), no gene assigned.
- Acetyl-CoA + Dodecanoyl CoA n C120CoA ⇌ 3-Oxotetradecanoyl-CoA + CoA in the cytosol. Acetyl CoA C acyltransferase  dodecanoyl CoA, no gene assigned.
- O2 + 2 2-Methylbutanoyl-CoA → 2 H2O + 2 Trans-2-Methylbut-2-enoyl-CoA in the cytosol. Acyl CoA dehydrogenase  2 methylbutnoyl CoA (EC 1.3.99.2), encoded by WP_019116644.1.
- NAD+ + Decanoyl CoA ⇌ Trans-Dec-2-enoyl-CoA + H+ + NADH in the cytosol. Acyl CoA dehydrogenase  decanoyl CoA (EC 1.1.1, 1.3.99.3), encoded by WP_019116247.1 or WP_019116644.1.
- NAD+ + Dodecanoyl CoA n C120CoA ⇌ H+ + NADH + Trans Dodec 2 enoyl CoA in the cytosol. Acyl CoA dehydrogenase  dodecanoyl CoA, encoded by WP_019116247.1 or WP_019116644.1.

Genes: WP_019116644.1, WP_019116247.1